Ascorbate and aldarate metabolism in Citrobacter freundii GTC 09479
Subsystem of AGORA2 Citrobacter freundii GTC 09479, a genome-scale metabolic model of Citrobacter freundii GTC 09479, version 2.01. It holds 8 reactions and 14 genes.

1. 2-Dehydro-3-deoxy-L-arabinonate hydro-lyase, EC 4.2.1.43
   2-Dehydro-3-deoxy-L-pentonate -> 2,5-Dioxopentanoate + H2O  (cytosol)
   Genes: WP_003036748.1 or H262_RS17730

2. L-ascorbate 6-phosphate lactonase, EC 3.1.1.-
   L-ascorbate-6-phosphate + H2O -> 3-keto-L-gulonate-6-phosphate + H+  (cytosol)
   Genes: H262_RS13830

3. galactarate dehydratase, EC 4.2.1.42
   D-Galactarate -> 5-Dehydro-4-deoxy-D-glucarate + H2O  (cytosol)
   Genes: H262_RS14370 or (WP_003844298.1 or H262_RS17825 or H262_RS17855)

4. 5-dehydro-4-deoxyglucarate aldolase, EC 4.1.2.20
   5-Dehydro-4-deoxy-D-glucarate -> 2-Hydroxy-3-oxopropanoate + Pyruvate  (cytosol)
   Genes: H262_RS14360

5. 2-dehydro-3-deoxyglucarate aldolase (EC 4.1.2.20)
   2-Hydroxy-3-oxopropanoate + Pyruvate <-> 2-Dehydro-3-deoxy-D-glucarate  (cytosol)
   Genes: H262_RS14360

6. glucarate dehydratase, EC 4.2.1.40
   D-glucarate(2-) -> 5-Dehydro-4-deoxy-D-glucarate + H2O  (cytosol)
   Genes: (JMV71_RS04740 [WP_003846538.1] or WP_003034111.1 or H262_RS06540) or WP_003845952.1

7. D-glucarate hydro-lyase, EC 4.2.1.40
   D-glucarate(2-) -> 2-Dehydro-3-deoxy-D-glucarate + H2O  (cytosol)
   Genes: (JMV71_RS04740 [WP_003846538.1] or WP_003034111.1 or H262_RS06540) or WP_003845952.1

8. L-Gulono-1,4-lactone lactonohydrolase
   L-gulono-1,4-lactone + H2O <-> L-gulonate + H+  (cytosol)
   Genes: WP_003844021.1 or WP_003018489.1

Genes: WP_003036748.1, H262_RS17730, H262_RS14360, H262_RS13830, H262_RS14370, WP_003844298.1, H262_RS17825, H262_RS17855, JMV71_RS04740, WP_003034111.1, H262_RS06540, WP_003845952.1, WP_003844021.1, WP_003018489.1